One subsystem of Path2Models BMID000000142035, a genome-scale metabolic model of Cellulosilyticum lentocellum (strain ATCC 49066 / DSM 5427 / NCIMB 11756 / RHM5): 8 reactions and 7 genes.
The model assigns no subsystems; reactions are grouped by the KEGG pathway of their KEGG reaction, so a group may be only a fragment of its pathway. Arrows are two-way because the pipeline did not curate directions.

- H2O + L-isoleucine zwitterion + dioxygen <-> NH4(+) + hydrogen peroxide + (S)-3-methyl-2-oxovalerate in the intracellular. L-Isoleucine:oxygen oxidoreductase (deaminating) (EC 1.4.3.2), encoded by Clole_2849.
- 2-oxoglutarate + L-isoleucine zwitterion <-> (S)-3-methyl-2-oxovalerate + L-glutamate in the intracellular. L-Isoleucine:2-oxoglutarate aminotransferase (EC 2.6.1.42, 2.6.1.67), encoded by Clole_2849 or MetaCyc_GIWK_2963_MONOMER.
- 3-methyl-2-oxobutanoate + L-glutamate <-> L-valine zwitterion + 2-oxoglutarate in the intracellular. L-Valine:2-oxoglutarate aminotransferase (EC 2.6.1.42, 2.6.1.6), encoded by Clole_2849 or MetaCyc_GIWK_2963_MONOMER.
- 4-methyl-2-oxopentanoate + L-glutamate <-> L-leucine zwitterion + 2-oxoglutarate in the intracellular. L-Leucine:2-oxoglutarate aminotransferase (EC 2.6.1.42, 2.6.1.6, 2.6.1.67), encoded by Clole_2849 or MetaCyc_GIWK_2963_MONOMER.
- H(+) + NADH(2-) + NH4(+) + 4-methyl-2-oxopentanoate <-> L-leucine zwitterion + H2O + NAD(+) in the intracellular. L-leucine:NAD+ oxidoreductase (deaminating) (EC 1.4.1.9), encoded by Clole_2849.
- H2O + NAD(+) + (S)-methylmalonate semialdehyde <-> 2 H(+) + NADH(2-) + methylmalonate(2-) in the intracellular. (S)-Methylmalonate semialdehyde:NAD+ oxidoreductase (EC 1.2.1.3), encoded by Clole_2175.
- H(+) + NADH(2-) + NH4(+) + 3-methyl-2-oxobutanoate <-> L-valine zwitterion + H2O + NAD(+) in the intracellular. L-Valine:NAD+ oxidoreductase(deaminating) (EC 1.4.1.23, 1.4.1.9), encoded by Clole_2849.
- H(+) + NADH(2-) + Enzyme N6-(lipoyl)lysine <-> dihydrolipoylprotein + NAD(+) in the intracellular. enzyme N6-(dihydrolipoyl)lysine:NAD+ oxidoreductase (EC 1.8.1.4), encoded by Clole_4159 or Clole_4160 or Clole_4161 or Clole_4162.

Genes: Clole_2849, MetaCyc_GIWK_2963_MONOMER, Clole_2175, Clole_4159, Clole_4160, Clole_4161, Clole_4162

Subsystem: Valine, leucine and isoleucine degradation